Metabolic pathways - Thiospirochaeta perfilievii (part 3 of 5)
KEGG pathway sper01100
Organism: Thiospirochaeta perfilievii (Prokaryotes > Bacteria > Spirochaetota > Thiospirochaeta)
The steps and any description are KEGG's general ones. This genome's genes are matched to them by orthology.

Pantothenate biosynthesis, valine/L-aspartate => pantothenate (module M00119, partly present):
5. (R)-Pantoate + beta-Alanine <=> Pantothenate. ATP + (R)-Pantoate + beta-Alanine <=> AMP + Diphosphate + Pantothenate (R02473, EC 6.3.2.1). Catalysed by pantoate--beta-alanine ligase: panC (EW093_07335).

UDP-MurNAc biosynthesis, Fru-6P => UDP-MurNAc (module M00995, partly present):
1. D-Fructose 6-phosphate <=> D-Glucosamine 6-phosphate. L-Glutamine + D-Fructose 6-phosphate <=> L-Glutamate + D-Glucosamine 6-phosphate (R00768, EC 2.6.1.16). Catalysed by glutamine---fructose-6-phosphate transaminase (isomerizing): glmS (EW093_10270).
2. D-Glucosamine 6-phosphate <=> alpha-D-Glucosamine 1-phosphate. alpha-D-Glucosamine 1-phosphate <=> D-Glucosamine 6-phosphate (R02060, EC 5.4.2.10). Catalysed by phosphoglucosamine mutase: EW093_00045.
3. alpha-D-Glucosamine 1-phosphate <=> N-Acetyl-alpha-D-glucosamine 1-phosphate. Reaction R05332. No gene is listed for this step.
4. N-Acetyl-alpha-D-glucosamine 1-phosphate <=> UDP-N-acetyl-alpha-D-glucosamine. Reaction R00416. No gene is listed for this step.
5. UDP-N-acetyl-alpha-D-glucosamine <=> UDP-N-acetyl-3-(1-carboxyvinyl)-D-glucosamine. Phosphoenolpyruvate + UDP-N-acetyl-alpha-D-glucosamine <=> UDP-N-acetyl-3-(1-carboxyvinyl)-D-glucosamine + Orthophosphate (R00660, EC 2.5.1.7). Catalysed by UDP-N-acetylglucosamine 1-carboxyvinyltransferase: murA (EW093_08650).
6. UDP-N-acetyl-3-(1-carboxyvinyl)-D-glucosamine <=> UDP-N-acetylmuramate. UDP-N-acetylmuramate + NAD+ <=> UDP-N-acetyl-3-(1-carboxyvinyl)-D-glucosamine + NADH + H+ (R03191, EC 1.3.1.98). Catalysed by UDP-N-acetylmuramate dehydrogenase: murB (EW093_02340). Alternatively: UDP-N-acetylmuramate + NADP+ <=> UDP-N-acetyl-3-(1-carboxyvinyl)-D-glucosamine + NADPH + H+ (R03192, EC 1.3.1.98). Catalysed by UDP-N-acetylmuramate dehydrogenase: murB.

Guanine ribonucleotide biosynthesis, IMP => GDP,GTP (module M00050, partly present):
1. IMP <=> Xanthosine 5'-phosphate. IMP + NAD+ + H2O <=> Xanthosine 5'-phosphate + NADH + H+ (R01130, EC 1.1.1.205). Catalysed by IMP dehydrogenase: guaB (EW093_16275).
2. Xanthosine 5'-phosphate <=> GMP. ATP + Xanthosine 5'-phosphate + Ammonia <=> AMP + Diphosphate + GMP (R01230, EC 6.3.5.2). Catalysed by GMP synthase (glutamine-hydrolysing): guaA (EW093_16285). Alternatively: ATP + Xanthosine 5'-phosphate + L-Glutamine + H2O <=> AMP + Diphosphate + GMP + L-Glutamate (R01231, EC 6.3.5.2). Catalysed by GMP synthase (glutamine-hydrolysing): guaA.
3. GMP <=> GDP. Reaction R00332. No gene is listed for this step.
4. GDP <=> GTP. ATP + GDP <=> ADP + GTP (R00330, EC 2.7.4.6). Catalysed by nucleoside-diphosphate kinase: EW093_15660.

ADP-LDmanHep biosynthesis, sedoheptulose-7P => ADP-LDmanHep (module M00064, partly present):
1. Sedoheptulose 7-phosphate <=> D-glycero-beta-D-manno-Heptose 7-phosphate (R05645, EC 5.3.1.28). Catalysed by D-sedoheptulose 7-phosphate isomerase: EW093_13515.
2. D-glycero-beta-D-manno-Heptose 7-phosphate <=> D-glycero-beta-D-manno-Heptose 1,7-bisphosphate. ATP + D-glycero-beta-D-manno-Heptose 7-phosphate <=> ADP + D-glycero-beta-D-manno-Heptose 1,7-bisphosphate (R05646, EC 2.7.1.167). Catalysed by D-beta-D-heptose 7-phosphate kinase / D-beta-D-heptose 1-phosphate adenosyltransferase: rfaE2 (EW093_13520).
3. D-glycero-beta-D-manno-Heptose 1,7-bisphosphate <=> D-glycero-beta-D-manno-Heptose 1-phosphate. D-glycero-beta-D-manno-Heptose 1,7-bisphosphate + H2O <=> D-glycero-beta-D-manno-Heptose 1-phosphate + Orthophosphate (R05647, EC 3.1.3.82). Catalysed by D-glycero-D-manno-heptose 1,7-bisphosphate phosphatase: EW093_13510.
4. D-glycero-beta-D-manno-Heptose 1-phosphate <=> ADP-D-glycero-beta-D-manno-heptose. ATP + D-glycero-beta-D-manno-Heptose 1-phosphate <=> Diphosphate + ADP-D-glycero-beta-D-manno-heptose (R05644, EC 2.7.7.70). Catalysed by D-beta-D-heptose 7-phosphate kinase / D-beta-D-heptose 1-phosphate adenosyltransferase: rfaE2.
5. ADP-D-glycero-beta-D-manno-heptose <=> ADP-L-glycero-beta-D-manno-heptose. Reaction R05176. No gene is listed for this step.

Adenine ribonucleotide degradation, AMP => Urate (module M00958, partly present):
1. AMP <=> IMP. Reaction R00181. No gene is listed for this step.
2. IMP <=> Inosine. IMP + H2O <=> Inosine + Orthophosphate (R01126, EC 3.1.3.5). Catalysed by 5'-nucleotidase / UDP-sugar diphosphatase: EW093_08100.
3. From the substrate of step 1: AMP <=> Adenosine. AMP + H2O <=> Adenosine + Orthophosphate (R00183, EC 3.1.3.5). Catalysed by 5'-nucleotidase / UDP-sugar diphosphatase: EW093_08100.
4. Adenosine <=> Inosine. Adenosine + H2O <=> Inosine + Ammonia (R01560, EC 3.5.4.4). Catalysed by adenosine deaminase: add (EW093_16125); purine-nucleoside/S-methyl-5'-thioadenosine phosphorylase / adenosine deaminase: pgeF (EW093_03545).
5. Inosine <=> Hypoxanthine. Inosine + Orthophosphate <=> Hypoxanthine + alpha-D-Ribose 1-phosphate (R01863, EC 2.4.2.1). Catalysed by purine-nucleoside phosphorylase: EW093_16085; purine-nucleoside phosphorylase: deoD (EW093_15920); purine-nucleoside/S-methyl-5'-thioadenosine phosphorylase / adenosine deaminase: pgeF; purine/pyrimidine-nucleoside phosphorylase: EW093_00030.
6. Hypoxanthine <=> Xanthine. Reaction R01768 or R01769. No gene is listed for this step.
7. Xanthine <=> Urate. Reaction R02103 or R02107. No gene is listed for this step.

Pyrimidine ribonucleotide biosynthesis, UMP => UDP/UTP,CDP/CTP (module M00052, partly present):
1. UMP <=> UDP. ATP + UMP <=> ADP + UDP (R00158, EC 2.7.4.22). Catalysed by uridylate kinase: EW093_11860.
2. UDP <=> UTP. ATP + UDP <=> ADP + UTP (R00156, EC 2.7.4.6). Catalysed by nucleoside-diphosphate kinase: EW093_15660.
3. UTP <=> CTP. Reaction R00571 or R00573. No gene is listed for this step.
4. CTP <=> CDP. ATP + CDP <=> ADP + CTP (R00570, EC 2.7.4.6). Catalysed by nucleoside-diphosphate kinase: EW093_15660.

Isoleucine biosynthesis, pyruvate => 2-oxobutanoate (module M00535, partly present):
1. Pyruvate <=> (R)-2-Methylmalate. Reaction R07399. No gene is listed for this step.
2. (R)-2-Methylmalate <=> 2-Methylmaleate. (R)-2-Methylmalate <=> 2-Methylmaleate + H2O (R03896, EC 4.2.1.35). Catalysed by 3-isopropylmalate/(R)-2-methylmalate dehydratase large subunit: EW093_15205; 3-isopropylmalate/(R)-2-methylmalate dehydratase small subunit: EW093_15200.
3. 2-Methylmaleate <=> D-erythro-3-Methylmalate. 2-Methylmaleate + H2O <=> D-erythro-3-Methylmalate (R03898, EC 4.2.1.35). Catalysed by 3-isopropylmalate/(R)-2-methylmalate dehydratase large subunit: EW093_15205; 3-isopropylmalate/(R)-2-methylmalate dehydratase small subunit: EW093_15200.
4. D-erythro-3-Methylmalate <=> 2-Oxobutanoate. 2-Oxobutanoate + CO2 + NADH + H+ <=> D-erythro-3-Methylmalate + NAD+ (R00994, EC 1.1.1.85). Catalysed by 3-isopropylmalate dehydrogenase: leuB.

Trehalose biosynthesis, D-glucose-1P => trehalose (module M00565, partly present):
1. D-Glucose 1-phosphate <=> ADP-glucose. ATP + D-Glucose 1-phosphate <=> Diphosphate + ADP-glucose (R00948, EC 2.7.7.27). Catalysed by glucose-1-phosphate adenylyltransferase: EW093_16410.
2. ADP-glucose <=> Amylose. ADP-glucose + Amylose <=> ADP + Amylose (R02421, EC 2.4.1.21). Catalysed by starch synthase: EW093_01800, EW093_14255, EW093_14655.
3. Amylose <=> Starch. Reaction R02110. No gene is listed for this step.
4. Starch <=> Maltodextrin. Starch + n H2O <=> (n+1) Maltodextrin (R11261, EC 3.2.1.68). Catalysed by isoamylase: glgX (EW093_15365).
5. Maltodextrin <=> 1-alpha-D-[(1->4)-alpha-D-Glucosyl](n-1)-alpha-D-glucopyranoside. Reaction R01824. No gene is listed for this step.
6. 1-alpha-D-[(1->4)-alpha-D-Glucosyl](n-1)-alpha-D-glucopyranoside <=> alpha,alpha-Trehalose. Reaction R11256. No gene is listed for this step.

Fatty acid biosynthesis, initiation (module M00082, partly present):
1. Acetyl-CoA <=> Malonyl-CoA. Reaction R00742. No gene is listed for this step.
2. Malonyl-CoA <=> Malonyl-[acyl-carrier protein]. Malonyl-CoA + Acyl-carrier protein <=> CoA + Malonyl-[acyl-carrier protein] (R01626, EC 2.3.1.39). Catalysed by [acyl-carrier-protein] S-malonyltransferase: EW093_03320.
3. From the substrate of step 1: Acetyl-CoA <=> Acetyl-[acyl-carrier protein]. Reaction R01624. No gene is listed for this step.
4. Acetyl-[acyl-carrier protein] + Malonyl-[acyl-carrier protein] <=> Acetoacetyl-[acp]. Acetyl-[acyl-carrier protein] + Malonyl-[acyl-carrier protein] <=> Acetoacetyl-[acp] + CO2 + Acyl-carrier protein (R04355, EC 2.3.1.179). Catalysed by 3-oxoacyl-[acyl-carrier-protein] synthase II: fabF (EW093_03330).
* Alternative to steps 3-4: Acetyl-CoA + Malonyl-[acyl-carrier protein] <=> Acetoacetyl-[acp]. Acetyl-CoA + Malonyl-[acyl-carrier protein] <=> Acetoacetyl-[acp] + CoA + CO2 (R10707, EC 2.3.1.180). Catalysed by 3-oxoacyl-[acyl-carrier-protein] synthase III: EW093_03315.

Cysteine biosynthesis, methionine => cysteine (module M00609, partly present):
1. L-Methionine <=> S-Adenosyl-L-methionine. Orthophosphate + Diphosphate + S-Adenosyl-L-methionine <=> ATP + L-Methionine + H2O (R00177, EC 2.5.1.6). Catalysed by S-adenosylmethionine synthetase: EW093_15555.
2. S-Adenosyl-L-methionine <=> S-Adenosyl-L-homocysteine. Reaction R10404. No gene is listed for this step.
3. S-Adenosyl-L-homocysteine <=> S-Ribosyl-L-homocysteine. S-Adenosyl-L-homocysteine + H2O <=> S-Ribosyl-L-homocysteine + Adenine (R00194, EC 3.2.2.9). Catalysed by adenosylhomocysteine nucleosidase: mtnN (EW093_04780).
4. S-Ribosyl-L-homocysteine <=> L-Homocysteine. S-Ribosyl-L-homocysteine <=> (S)-4,5-Dihydroxypentane-2,3-dione + L-Homocysteine (R01291, EC 4.4.1.21). Catalysed by S-ribosylhomocysteine lyase: EW093_04785.
5. L-Homocysteine <=> L-Cystathionine. Reaction R10305. No gene is listed for this step.
6. L-Cystathionine <=> L-Cysteine. Reaction R01001. No gene is listed for this step.

Serine biosynthesis, glycerate-3P => serine (module M00020, partly present):
1. 3-Phospho-D-glycerate <=> 3-Phosphonooxypyruvate. 3-Phospho-D-glycerate + NAD+ <=> 3-Phosphonooxypyruvate + NADH + H+ (R01513, EC 1.1.1.95). Catalysed by D-3-phosphoglycerate dehydrogenase / 2-oxoglutarate reductase: EW093_07605.
2. 3-Phosphonooxypyruvate <=> O-Phospho-L-serine. O-Phospho-L-serine + 2-Oxoglutarate <=> 3-Phosphonooxypyruvate + L-Glutamate (R04173, EC 2.6.1.52). Catalysed by phosphoserine aminotransferase: serC (EW093_07600).
3. O-Phospho-L-serine <=> L-Serine. Reaction R00582. No gene is listed for this step.

C1-unit interconversion, prokaryotes (module M00140, partly present):
1. Tetrahydrofolate <=> 5,10-Methylenetetrahydrofolate. 5,10-Methylenetetrahydrofolate + Glycine + H2O <=> Tetrahydrofolate + L-Serine (R00945, EC 2.1.2.1). Catalysed by glycine hydroxymethyltransferase: EW093_02310.
2. 5,10-Methylenetetrahydrofolate <=> 5,10-Methenyltetrahydrofolate. Reaction R01220. No gene is listed for this step.
3. 5,10-Methenyltetrahydrofolate <=> 10-Formyltetrahydrofolate. Reaction R01655. No gene is listed for this step.
4. 10-Formyltetrahydrofolate <=> Tetrahydrofolate. Tetrahydrofolate + Formate + ATP <=> ADP + Orthophosphate + 10-Formyltetrahydrofolate (R00943, EC 6.3.4.3). Catalysed by formate--tetrahydrofolate ligase: EW093_04665.

Guanine ribonucleotide degradation, GMP => Urate (module M00959, partly present):
1. GMP <=> Guanosine. GMP + H2O <=> Guanosine + Orthophosphate (R01227, EC 3.1.3.5). Catalysed by 5'-nucleotidase / UDP-sugar diphosphatase: EW093_08100.
2. Guanosine <=> Guanine. Guanosine + Orthophosphate <=> Guanine + alpha-D-Ribose 1-phosphate (R02147, EC 2.4.2.1). Catalysed by purine-nucleoside phosphorylase: EW093_16085; purine-nucleoside phosphorylase: deoD; purine-nucleoside/S-methyl-5'-thioadenosine phosphorylase / adenosine deaminase: pgeF; purine/pyrimidine-nucleoside phosphorylase: EW093_00030.
3. Guanine <=> Xanthine. Reaction R01676. No gene is listed for this step.
4. Xanthine <=> Urate. Reaction R02103 or R02107. No gene is listed for this step.

GDP-DDmanHep biosynthesis, sedoheptulose-7P => GDP-DDmanHep (module M01028, partly present):
1. Sedoheptulose 7-phosphate <=> D-glycero-alpha-D-manno-Heptose 7-phosphate (R09769, EC 5.3.1.28). Catalysed by D-sedoheptulose 7-phosphate isomerase: EW093_13515.
2. D-glycero-alpha-D-manno-Heptose 7-phosphate <=> D-glycero-alpha-D-manno-Heptose 1,7-bisphosphate. Reaction R09770. No gene is listed for this step.
3. D-glycero-alpha-D-manno-Heptose 1,7-bisphosphate <=> D-glycero-alpha-D-manno-Heptose 1-phosphate. D-glycero-alpha-D-manno-Heptose 1,7-bisphosphate + H2O <=> D-glycero-alpha-D-manno-Heptose 1-phosphate + Orthophosphate (R09771, EC 3.1.3.83). Catalysed by D-glycero-D-manno-heptose 1,7-bisphosphate phosphatase: EW093_13510.
4. D-glycero-alpha-D-manno-Heptose 1-phosphate <=> GDP-D-glycero-alpha-D-manno-heptose. Reaction R09772. No gene is listed for this step.

GDP-Man biosynthesis, Fru-6P => GDP-Man (module M01000, partly present):
1. D-Fructose 6-phosphate <=> D-Mannose 6-phosphate. D-Mannose 6-phosphate <=> D-Fructose 6-phosphate (R00772, EC 5.3.1.8). Catalysed by mannose-6-phosphate isomerase: EW093_13225; mannose-1-phosphate guanylyltransferase / mannose-6-phosphate isomerase: EW093_13240.
2. D-Mannose 6-phosphate <=> D-Mannose 1-phosphate. Reaction R01818. No gene is listed for this step.
3. D-Mannose 1-phosphate <=> GDP-mannose. GTP + D-Mannose 1-phosphate <=> Diphosphate + GDP-mannose (R00885, EC 2.7.7.13). Catalysed by mannose-1-phosphate guanylyltransferase / mannose-6-phosphate isomerase: EW093_13240.

Further reactions:
* Acetoacetyl-[acp] <=> (3R)-3-Hydroxybutanoyl-[acyl-carrier protein]. (3R)-3-Hydroxybutanoyl-[acyl-carrier protein] + NADP+ <=> Acetoacetyl-[acp] + NADPH + H+ (R04533, EC 1.1.1.100). Catalysed by 3-oxoacyl-[acyl-carrier protein] reductase: fabG (EW093_03325).
* But-2-enoyl-[acyl-carrier protein] <=> Butyryl-[acp]. Butyryl-[acp] + NAD+ <=> But-2-enoyl-[acyl-carrier protein] + NADH + H+ (R04429, EC 1.3.1.9). Catalysed by enoyl-[acyl-carrier protein] reductase / trans-2-enoyl-CoA reductase (NAD+): EW093_03335.
* Butyryl-[acp] + Malonyl-[acyl-carrier protein] <=> 3-Oxohexanoyl-[acp]. Butyryl-[acp] + Malonyl-[acyl-carrier protein] <=> 3-Oxohexanoyl-[acp] + CO2 + Acyl-carrier protein (R04952, EC 2.3.1.179). Catalysed by 3-oxoacyl-[acyl-carrier-protein] synthase II: fabF.
* 3-Oxohexanoyl-[acp] <=> (3R)-3-Hydroxyhexanoyl-[acyl-carrier protein]. (3R)-3-Hydroxyhexanoyl-[acyl-carrier protein] + NADP+ <=> 3-Oxohexanoyl-[acp] + NADPH + H+ (R04953, EC 1.1.1.100). Catalysed by 3-oxoacyl-[acyl-carrier protein] reductase: fabG.
* trans-Hex-2-enoyl-[acp] <=> Hexanoyl-[acp]. Hexanoyl-[acp] + NAD+ <=> trans-Hex-2-enoyl-[acp] + NADH + H+ (R04955, EC 1.3.1.9). Catalysed by enoyl-[acyl-carrier protein] reductase / trans-2-enoyl-CoA reductase (NAD+): EW093_03335.
* Hexanoyl-[acp] + Malonyl-[acyl-carrier protein] <=> 3-Oxooctanoyl-[acp]. Hexanoyl-[acp] + Malonyl-[acyl-carrier protein] <=> 3-Oxooctanoyl-[acp] + CO2 + Acyl-carrier protein (R04957, EC 2.3.1.179). Catalysed by 3-oxoacyl-[acyl-carrier-protein] synthase II: fabF.
* 3-Oxooctanoyl-[acp] <=> (3R)-3-Hydroxyoctanoyl-[acyl-carrier protein]. (3R)-3-Hydroxyoctanoyl-[acyl-carrier protein] + NADP+ <=> 3-Oxooctanoyl-[acp] + NADPH + H+ (R04536, EC 1.1.1.100). Catalysed by 3-oxoacyl-[acyl-carrier protein] reductase: fabG.
* trans-Oct-2-enoyl-[acp] <=> Octanoyl-[acp]. Octanoyl-[acp] + NAD+ <=> trans-Oct-2-enoyl-[acp] + NADH + H+ (R04958, EC 1.3.1.9). Catalysed by enoyl-[acyl-carrier protein] reductase / trans-2-enoyl-CoA reductase (NAD+): EW093_03335.
* Octanoyl-[acp] + Malonyl-[acyl-carrier protein] <=> 3-Oxodecanoyl-[acp]. Octanoyl-[acp] + Malonyl-[acyl-carrier protein] <=> 3-Oxodecanoyl-[acp] + CO2 + Acyl-carrier protein (R04960, EC 2.3.1.179). Catalysed by 3-oxoacyl-[acyl-carrier-protein] synthase II: fabF.
* 3-Oxodecanoyl-[acp] <=> (3R)-3-Hydroxydecanoyl-[acyl-carrier protein]. (3R)-3-Hydroxydecanoyl-[acyl-carrier protein] + NADP+ <=> 3-Oxodecanoyl-[acp] + NADPH (R04534, EC 1.1.1.100). Catalysed by 3-oxoacyl-[acyl-carrier protein] reductase: fabG.
* trans-Dec-2-enoyl-[acp] <=> Decanoyl-[acp]. Decanoyl-[acp] + NAD+ <=> trans-Dec-2-enoyl-[acp] + NADH + H+ (R04961, EC 1.3.1.9). Catalysed by enoyl-[acyl-carrier protein] reductase / trans-2-enoyl-CoA reductase (NAD+): EW093_03335.
* Decanoyl-[acp] + Malonyl-[acyl-carrier protein] <=> 3-Oxododecanoyl-[acp]. Decanoyl-[acp] + Malonyl-[acyl-carrier protein] <=> 3-Oxododecanoyl-[acp] + CO2 + Acyl-carrier protein (R04963, EC 2.3.1.179). Catalysed by 3-oxoacyl-[acyl-carrier-protein] synthase II: fabF.
* 3-Oxododecanoyl-[acp] <=> (3R)-3-Hydroxydodecanoyl-[acyl-carrier protein]. (3R)-3-Hydroxydodecanoyl-[acyl-carrier protein] + NADP+ <=> 3-Oxododecanoyl-[acp] + NADPH + H+ (R04964, EC 1.1.1.100). Catalysed by 3-oxoacyl-[acyl-carrier protein] reductase: fabG.
* trans-Dodec-2-enoyl-[acp] <=> Dodecanoyl-[acyl-carrier protein]. Dodecanoyl-[acyl-carrier protein] + NAD+ <=> trans-Dodec-2-enoyl-[acp] + NADH + H+ (R04724, EC 1.3.1.9). Catalysed by enoyl-[acyl-carrier protein] reductase / trans-2-enoyl-CoA reductase (NAD+): EW093_03335.
* Dodecanoyl-[acyl-carrier protein] + Malonyl-[acyl-carrier protein] <=> 3-Oxotetradecanoyl-[acp]. Dodecanoyl-[acyl-carrier protein] + Malonyl-[acyl-carrier protein] <=> 3-Oxotetradecanoyl-[acp] + CO2 + Acyl-carrier protein (R04726, EC 2.3.1.179). Catalysed by 3-oxoacyl-[acyl-carrier-protein] synthase II: fabF.
* 3-Oxotetradecanoyl-[acp] <=> (3R)-3-Hydroxytetradecanoyl-[acyl-carrier protein]. (3R)-3-Hydroxytetradecanoyl-[acyl-carrier protein] + NADP+ <=> 3-Oxotetradecanoyl-[acp] + NADPH + H+ (R04566, EC 1.1.1.100). Catalysed by 3-oxoacyl-[acyl-carrier protein] reductase: fabG.
* trans-Tetradec-2-enoyl-[acp] <=> Tetradecanoyl-[acp]. Tetradecanoyl-[acp] + NAD+ <=> trans-Tetradec-2-enoyl-[acp] + NADH + H+ (R04966, EC 1.3.1.9). Catalysed by enoyl-[acyl-carrier protein] reductase / trans-2-enoyl-CoA reductase (NAD+): EW093_03335.
* Tetradecanoyl-[acp] + Malonyl-[acyl-carrier protein] <=> 3-Oxohexadecanoyl-[acp]. Tetradecanoyl-[acp] + Malonyl-[acyl-carrier protein] <=> 3-Oxohexadecanoyl-[acp] + CO2 + Acyl-carrier protein (R04968, EC 2.3.1.179). Catalysed by 3-oxoacyl-[acyl-carrier-protein] synthase II: fabF.
* 3-Oxohexadecanoyl-[acp] <=> (3R)-3-Hydroxypalmitoyl-[acyl-carrier protein]. (3R)-3-Hydroxypalmitoyl-[acyl-carrier protein] + NADP+ <=> 3-Oxohexadecanoyl-[acp] + NADPH + H+ (R04543, EC 1.1.1.100). Catalysed by 3-oxoacyl-[acyl-carrier protein] reductase: fabG.
* trans-Hexadec-2-enoyl-[acp] <=> Hexadecanoyl-[acp]. Hexadecanoyl-[acp] + NAD+ <=> trans-Hexadec-2-enoyl-[acp] + NADH + H+ (R04969, EC 1.3.1.9). Catalysed by enoyl-[acyl-carrier protein] reductase / trans-2-enoyl-CoA reductase (NAD+): EW093_03335.
* Propenoyl-CoA <=> Propanoyl-CoA. Propanoyl-CoA + NADP+ <=> Propenoyl-CoA + NADPH + H+ (R00919, EC 1.3.1.-). Catalysed by acrylyl-CoA reductase (NADPH): EW093_04150.
* 4-Hydroxy-2-oxopentanoate <=> Pyruvate + Acetaldehyde. Acetaldehyde + Pyruvate <=> 4-Hydroxy-2-oxopentanoate (R00750, EC 4.1.3.39). Catalysed by 4-hydroxy 2-oxovalerate aldolase: EW093_10300.
* Acetaldehyde <=> Acetyl-CoA. Acetaldehyde + CoA + NAD+ <=> Acetyl-CoA + NADH + H+ (R00228, EC 1.2.1.10). Catalysed by acetaldehyde dehydrogenase / alcohol dehydrogenase: adhE (EW093_12285).
* Pyruvate <=> Oxaloacetate. ATP + Pyruvate + HCO3- <=> ADP + Orthophosphate + Oxaloacetate (R00344, EC 6.4.1.1). Catalysed by pyruvate carboxylase subunit B: EW093_03305, EW093_07115.
* 2-Oxoglutarate + Acetyl-CoA <=> (R)-2-Hydroxybutane-1,2,4-tricarboxylate. Acetyl-CoA + H2O + 2-Oxoglutarate <=> (R)-2-Hydroxybutane-1,2,4-tricarboxylate + CoA (R00271, EC 2.3.3.14). Catalysed by homocitrate synthase NifV: EW093_07685.
* 2-Oxoglutarate <=> L-Glutamate. L-Glutamate + NADP+ + H2O <=> 2-Oxoglutarate + Ammonia + NADPH + H+ (R00248, EC 1.4.1.13, 1.4.1.3, 1.4.1.4). Catalysed by glutamate dehydrogenase (NAD(P)+): EW093_12355; glutamate dehydrogenase (NADP+): EW093_11505; glutamate synthase (NADPH) large chain: gltB (EW093_15520); glutamate synthase (NADPH) small chain: gltA (EW093_09685), EW093_15525.
* 5'-Methylthioadenosine <=> 5-Methylthio-D-ribose. 5'-Methylthioadenosine + H2O <=> Adenine + 5-Methylthio-D-ribose (R01401, EC 3.2.2.9). Catalysed by adenosylhomocysteine nucleosidase: mtnN.
* 5'-Methylthioadenosine <=> S-Methyl-5-thio-D-ribose 1-phosphate. 5'-Methylthioadenosine + Orthophosphate <=> Adenine + S-Methyl-5-thio-D-ribose 1-phosphate (R01402, EC 2.4.2.28). Catalysed by purine-nucleoside/S-methyl-5'-thioadenosine phosphorylase / adenosine deaminase: pgeF.
* L-Glutamate <=> L-Glutamyl-tRNA(Glu). tRNA(Glu) + L-Glutamate + ATP <=> L-Glutamyl-tRNA(Glu) + Diphosphate + AMP (R05578, EC 6.1.1.17). Catalysed by glutamyl-tRNA synthetase: EW093_15000.
* 2-Phosphoglycolate <=> Glycolate. 2-Phosphoglycolate + H2O <=> Glycolate + Orthophosphate (R01334, EC 3.1.3.18). Catalysed by phosphoglycolate phosphatase: EW093_08635, EW093_10925.
* Malonyl-[acp] methyl ester <=> 3-Ketoglutaryl-[acp] methyl ester. Malonyl-[acp] methyl ester + Malonyl-[acyl-carrier protein] <=> 3-Ketoglutaryl-[acp] methyl ester + CO2 + Acyl-carrier protein (R10115, EC 2.3.1.179). Catalysed by 3-oxoacyl-[acyl-carrier-protein] synthase II: fabF.
* 3-Ketoglutaryl-[acp] methyl ester <=> 3-Hydroxyglutaryl-[acp] methyl ester. 3-Ketoglutaryl-[acp] methyl ester + NADPH + H+ <=> 3-Hydroxyglutaryl-[acp] methyl ester + NADP+ (R10116, EC 1.1.1.100). Catalysed by 3-oxoacyl-[acyl-carrier protein] reductase: fabG.
* Glutaryl-[acp] methyl ester <=> 3-Ketopimeloyl-[acp] methyl ester. Glutaryl-[acp] methyl ester + Malonyl-[acyl-carrier protein] <=> 3-Ketopimeloyl-[acp] methyl ester + CO2 + Acyl-carrier protein (R10119, EC 2.3.1.179). Catalysed by 3-oxoacyl-[acyl-carrier-protein] synthase II: fabF.
* 3-Ketopimeloyl-[acp] methyl ester <=> 3-Hydroxypimeloyl-[acp] methyl ester. 3-Ketopimeloyl-[acp] methyl ester + NADPH + H+ <=> 3-Hydroxypimeloyl-[acp] methyl ester + NADP+ (R10120, EC 1.1.1.100). Catalysed by 3-oxoacyl-[acyl-carrier protein] reductase: fabG.
* Uridine <=> alpha-D-Ribose 1-phosphate. Uridine + Orthophosphate <=> Uracil + alpha-D-Ribose 1-phosphate (R01876, EC 2.4.2.2). Catalysed by pyrimidine-nucleoside phosphorylase: EW093_16130; purine/pyrimidine-nucleoside phosphorylase: EW093_00030.
* 1,4-Dihydroxy-2-naphthoate + all-trans-Polyprenyl diphosphate <=> Demethylmenaquinol. all-trans-Polyprenyl diphosphate + 1,4-Dihydroxy-2-naphthoate <=> Demethylmenaquinol + Diphosphate + CO2 (R10757, EC 2.5.1.74). Catalysed by 1,4-dihydroxy-2-naphthoate polyprenyltransferase: EW093_02790.
* D-Xylulose <=> D-Xylulose 5-phosphate. ATP + D-Xylulose <=> ADP + D-Xylulose 5-phosphate (R01639, EC 2.7.1.17). Catalysed by xylulokinase: xylB (EW093_06645).
* Oxaloacetate + Propanoyl-CoA <=> 2-Methylcitrate. 2-Methylcitrate + CoA <=> Propanoyl-CoA + Oxaloacetate + H2O (R00931, EC 2.3.3.5). Catalysed by 2-methylcitrate synthase: EW093_15580.
* (Z)-But-2-ene-1,2,3-tricarboxylate <=> (2S,3R)-3-Hydroxybutane-1,2,3-tricarboxylate. (2S,3R)-3-Hydroxybutane-1,2,3-tricarboxylate <=> (Z)-But-2-ene-1,2,3-tricarboxylate + H2O (R04425, EC 4.2.1.99). Catalysed by aconitate hydratase A / 2-methylisocitrate dehydratase: EW093_07075.
* L-Leucine <=> 4-Methyl-2-oxopentanoate. L-Leucine + 2-Oxoglutarate <=> 4-Methyl-2-oxopentanoate + L-Glutamate (R01090, EC 2.6.1.42). Catalysed by branched-chain amino acid aminotransferase: EW093_10530, EW093_12175.
* Oxaloacetate <=> L-Aspartate. L-Aspartate + 2-Oxoglutarate <=> Oxaloacetate + L-Glutamate (R00355, EC 2.6.1.1). Catalysed by aspartate aminotransferase: EW093_11825.
* Pyruvate <=> L-Alanine. L-Alanine + 2-Oxoglutarate <=> Pyruvate + L-Glutamate (R00258, EC 2.6.1.2). Catalysed by alanine-synthesizing transaminase: EW093_14995.
* N-Acetyl-L-citrulline <=> L-Citrulline. N-Acetyl-L-citrulline + H2O <=> Acetate + L-Citrulline (R09107, EC 3.5.1.16). Catalysed by acetylornithine deacetylase: EW093_01950.
* Anthraniloyl-CoA <=> 2-Methylquinolin-4-ol. Anthraniloyl-CoA + 2 Malonyl-CoA <=> 2-Methylquinolin-4-ol + 3 CO2 + 3 CoA (R12049, EC 2.3.1.-). Catalysed by acyl carrier protein: acpP (EW093_14580).
* Indoleglycerol phosphate <=> Indole. Indoleglycerol phosphate <=> Indole + D-Glyceraldehyde 3-phosphate (R02340, EC 4.2.1.20). Catalysed by tryptophan synthase alpha chain: trpA; tryptophan synthase beta chain: trpB.
* Nitrogen <=> Ammonia. 16 ATP + Nitrogen + 8 Reduced ferredoxin + 8 H+ + 16 H2O <=> 16 Orthophosphate + 16 ADP + 8 Oxidized ferredoxin + 2 Ammonia + Hydrogen (R05185, EC 1.18.6.1). Catalysed by nitrogenase molybdenum-iron protein alpha chain: nifD (EW093_07750); nitrogenase iron protein NifH: nifH (EW093_07765); nitrogenase molybdenum-iron protein beta chain: nifK (EW093_07745).
* 7,8-Dihydroneopterin 3'-triphosphate <=> 6-Carboxy-5,6,7,8-tetrahydropterin. 7,8-Dihydroneopterin 3'-triphosphate + H2O <=> 6-Carboxy-5,6,7,8-tetrahydropterin + Acetaldehyde + Triphosphate (R09959, EC 4.1.2.50). Catalysed by 6-pyruvoyltetrahydropterin/6-carboxytetrahydropterin synthase: EW093_05250.
* Acetate <=> Acetyl-CoA. ATP + Acetate + CoA <=> AMP + Diphosphate + Acetyl-CoA (R00235, EC 6.2.1.1). Catalysed by acetyl-CoA synthetase: EW093_06350.
* 5,10-Methylenetetrahydrofolate <=> 5-Methyltetrahydrofolate. 5-Methyltetrahydrofolate + NAD+ <=> 5,10-Methylenetetrahydrofolate + NADH + H+ (R07168, EC 1.5.1.54). Catalysed by methionine synthase / methylenetetrahydrofolate reductase (NADH): EW093_07960, EW093_14795.
* 2-Oxo-3-hydroxy-4-phosphobutanoate <=> O-Phospho-4-hydroxy-L-threonine. O-Phospho-4-hydroxy-L-threonine + 2-Oxoglutarate <=> 2-Oxo-3-hydroxy-4-phosphobutanoate + L-Glutamate (R05085, EC 2.6.1.52). Catalysed by phosphoserine aminotransferase: serC.
* Thiamin monophosphate <=> Thiamine. Thiamin monophosphate + H2O <=> Thiamine + Orthophosphate (R02135, EC 3.1.3.1, 3.1.3.100). Catalysed by alkaline phosphatase: EW093_11630; ribosome biogenesis GTPase / thiamine phosphate phosphatase: rsgA (EW093_02115), rsgA (EW093_14135).
* Thiamine <=> Thiamin diphosphate. ATP + Thiamine <=> AMP + Thiamin diphosphate (R00619, EC 2.7.6.2). Catalysed by thiamine pyrophosphokinase: EW093_14600.
* 2-trans,6-trans-Farnesal <=> Farnesoic acid. 2-trans,6-trans-Farnesal + NAD+ + H2O <=> Farnesoic acid + NADH + H+ (R08146, EC 1.2.1.3). Catalysed by aldehyde dehydrogenase (NAD+): EW093_05220.
* Dethiobiotin <=> Biotin. Dethiobiotin + Sulfur donor + 2 S-Adenosyl-L-methionine + 2 e- + 2 H+ <=> Biotin + 2 L-Methionine + 2 5'-Deoxyadenosine (R01078, EC 2.8.1.6). Catalysed by biotin synthase: hydE (EW093_10240).
* L-Threonine <=> 2-Oxobutanoate. L-Threonine <=> 2-Oxobutanoate + Ammonia (R00996, EC 4.3.1.19). Catalysed by threonine dehydratase: ilvA (EW093_04115).
* (Gal)1 (GlcNAc)2 (S)1 <=> (Gal)1 (GlcNAc)1 (S)1. G13074 + H2O <=> G01391 + N-Acetyl-D-glucosamine (R07809, EC 3.2.1.52). Catalysed by hexosaminidase: EW093_12495.
* (Gal)1 (GlcNAc)2 (S)2 <=> (Gal)1 (GlcNAc)1 (S)1. G13073 + H2O <=> G01391 + N-Acetyl-D-glucosamine 6-sulfate (R07810, EC 3.2.1.52). Catalysed by hexosaminidase: EW093_12495.
* 7,8-Dihydroneopterin 3'-triphosphate <=> 6-Pyruvoyltetrahydropterin. 7,8-Dihydroneopterin 3'-triphosphate <=> 6-Pyruvoyltetrahydropterin + Triphosphate (R04286, EC 4.2.3.12). Catalysed by 6-pyruvoyltetrahydropterin/6-carboxytetrahydropterin synthase: EW093_05250.
* L-Tyrosine <=> Tyramine. L-Tyrosine <=> Tyramine + CO2 (R00736, EC 4.1.1.25). Catalysed by tyrosine decarboxylase / aspartate 1-decarboxylase: mfnA.
* Ammonia <=> L-Glutamine. ATP + L-Glutamate + Ammonia <=> ADP + Orthophosphate + L-Glutamine (R00253, EC 6.3.1.2). Catalysed by glutamine synthetase: EW093_14320.
* (2R)-3-Sulfolactate <=> 3-Sulfopyruvate. (2R)-3-Sulfolactate + NAD+ <=> 3-Sulfopyruvate + NADH + H+ (R07136, EC 1.1.1.337). Catalysed by L-2-hydroxycarboxylate dehydrogenase (NAD+): EW093_13865.
* L-Arginine <=> L-Ornithine + Urea. L-Arginine + H2O <=> L-Ornithine + Urea (R00551, EC 3.5.3.1). Catalysed by arginase: rocF (EW093_09650).
* L-Aspartate 4-semialdehyde <=> L-2,4-Diaminobutanoate. L-Glutamate + L-Aspartate 4-semialdehyde <=> 2-Oxoglutarate + L-2,4-Diaminobutanoate (R06977, EC 2.6.1.76). Catalysed by diaminobutyrate-2-oxoglutarate transaminase: EW093_09125.
* L-Tyrosine <=> 3-(4-Hydroxyphenyl)pyruvate. L-Tyrosine + 2-Oxoglutarate <=> 3-(4-Hydroxyphenyl)pyruvate + L-Glutamate (R00734, EC 2.6.1.1, 2.6.1.9). Catalysed by aspartate aminotransferase: EW093_11825; histidinol-phosphate aminotransferase: hisC.
* O-Phospho-L-homoserine <=> L-Threonine. O-Phospho-L-homoserine + H2O <=> L-Threonine + Orthophosphate (R01466, EC 4.2.3.1). Catalysed by threonine synthase: EW093_08640.
* Reduced FMN <=> FMN. Reduced FMN + NAD+ <=> FMN + NADH + H+ (R05705, EC 1.5.1.39). Catalysed by FMN reductase [NAD(P)H]: EW093_04175.
* L-Serine <=> Pyruvate. L-Serine <=> Pyruvate + Ammonia (R00220, EC 4.3.1.17, 4.3.1.19). Catalysed by L-serine dehydratase: EW093_09660; threonine dehydratase: ilvA.
* 3-Aminopropanal <=> beta-Alanine. 3-Aminopropanal + NAD+ + H2O <=> beta-Alanine + NADH + H+ (R00904, EC 1.2.1.3). Catalysed by aldehyde dehydrogenase (NAD+): EW093_05220.
* L-Glutamate + L-Cysteine <=> gamma-L-Glutamyl-L-cysteine. ATP + L-Glutamate + L-Cysteine <=> ADP + Orthophosphate + gamma-L-Glutamyl-L-cysteine (R00894, EC 6.3.2.2). Catalysed by glutamate---cysteine ligase / glutathione synthase: gshB (EW093_02625).
* Decaprenol phosphate + UDP-N-acetyl-D-glucosamine <=> GlcNAc-pyrophosphoryldecaprenol. UDP-N-acetyl-D-glucosamine + Decaprenol phosphate <=> UMP + GlcNAc-pyrophosphoryldecaprenol (R12075, EC 2.7.8.35). Catalysed by UDP-GlcNAc:undecaprenyl-phosphate/decaprenyl-phosphate GlcNAc-1-phosphate transferase: EW093_13420.
* S-Adenosyl-L-methionine <=> S-Adenosyl-L-homocysteine. S-Adenosyl-L-methionine + DNA cytosine <=> S-Adenosyl-L-homocysteine + 5-Methylcytosine in DNA (R04858, EC 2.1.1.37). Catalysed by DNA (cytosine-5)-methyltransferase 1: EW093_17095.
* N4-Acetylaminobutanal <=> 4-Acetamidobutanoate. N4-Acetylaminobutanal + NAD+ + H2O <=> 4-Acetamidobutanoate + NADH + H+ (R05050, EC 1.2.1.3). Catalysed by aldehyde dehydrogenase (NAD+): EW093_05220.
* 1-Acyl-sn-glycerol 3-phosphate <=> Phosphatidate. Phosphatidate + CoA <=> 1-Acyl-sn-glycerol 3-phosphate + Acyl-CoA (R02241, EC 2.3.1.51). Catalysed by 1-acyl-sn-glycerol-3-phosphate acyltransferase: EW093_09860, EW093_14420.
* 2,5-Dioxopentanoate <=> 2-Oxoglutarate. 2,5-Dioxopentanoate + NADP+ + H2O <=> 2-Oxoglutarate + NADPH + H+ (R00264, EC 1.2.1.3). Catalysed by aldehyde dehydrogenase (NAD+): EW093_05220.
* (S)-1-Pyrroline-5-carboxylate <=> L-Proline. L-Proline + NAD+ <=> (S)-1-Pyrroline-5-carboxylate + NADH + H+ (R01248, EC 1.5.1.2). Catalysed by pyrroline-5-carboxylate reductase: proC.
* 4-Amino-5-hydroxymethyl-2-methylpyrimidine diphosphate + 4-Methyl-5-(2-phosphooxyethyl)thiazole <=> Thiamin monophosphate. 4-Amino-5-hydroxymethyl-2-methylpyrimidine diphosphate + 4-Methyl-5-(2-phosphooxyethyl)thiazole <=> Diphosphate + Thiamin monophosphate (R03223, EC 2.5.1.3). Catalysed by thiamine-phosphate pyrophosphorylase: thiE.
* Chorismate <=> Prephenate (R01715, EC 5.4.99.5). Catalysed by chorismate mutase: aroH (EW093_14650).
* Phenylpyruvate <=> L-Phenylalanine. L-Phenylalanine + 2-Oxoglutarate <=> Phenylpyruvate + L-Glutamate (R00694, EC 2.6.1.1, 2.6.1.9). Catalysed by aspartate aminotransferase: EW093_11825; histidinol-phosphate aminotransferase: hisC.
* alpha-D-Glucose 6-phosphate <=> D-Glucose 1-phosphate. D-Glucose 1-phosphate <=> alpha-D-Glucose 6-phosphate (R00959, EC 5.4.2.2). Catalysed by phosphoglucomutase: EW093_00405, EW093_12405.
* Pectin <=> Pectate. Pectin + n H2O <=> n Methanol + Pectate (R02362, EC 3.1.1.11). Catalysed by pectinesterase: EW093_04160.
* Phosphatidate <=> CDP-diacylglycerol. CTP + Phosphatidate <=> Diphosphate + CDP-diacylglycerol (R01799, EC 2.7.7.41). Catalysed by phosphatidate cytidylyltransferase: EW093_16010.
* 12,18-Didecarboxysiroheme <=> Fe-coproporphyrin III (R12001). Catalysed by Fe-coproporphyrin III synthase: EW093_06725.
